Valine, leucine and isoleucine degradation in Corynebacterium pseudotuberculosis (strain FRC41)
Subsystem of Path2Models BMID000000140780, a genome-scale metabolic model of Corynebacterium pseudotuberculosis (strain FRC41). It holds 16 reactions and 12 genes.
The model assigns no subsystems; reactions are grouped by the KEGG pathway of their KEGG reaction, so a group may be only a fragment of its pathway. Arrows are two-way because the pipeline did not curate directions.

1. 3-Hydroxyisopentyl-CoA hydro-lyase, EC 4.2.1.17
   H2O + 3-methylbut-2-enoyl-CoA ⇌ 3-hydroxyisovaleryl-CoA  (intracellular)
   Genes: cpfrc_00612
   KEGG R04137

2. (2S,3S)-3-Hydroxy-2-methylbutanoyl-CoA hydro-liase, EC 4.2.1.17
   H2O + 2-methylbut-2-enoyl-CoA ⇌ (2S,3S)-3-hydroxy-2-methylbutanoyl-CoA(4-)  (intracellular)
   Genes: cpfrc_00612
   KEGG R04204

3. (R)-Methylmalonyl-CoA CoA-carbonylmutase, EC 5.4.99.2
   succinyl-CoA(5-) ⇌ (R)-methylmalonyl-CoA(5-)  (intracellular)
   Genes: cpfrc_01070 or cpfrc_01071
   KEGG R00833

4. Methylmalonyl-CoA epimerase, EC 5.1.99.1
   (R)-methylmalonyl-CoA(5-) ⇌ (S)-methylmalonyl-CoA(5-)  (intracellular)
   Genes: cpfrc_00854
   KEGG R02765

5. Propanoyl-CoA:carbon-dioxide ligase (ADP-forming), EC 6.4.1.3
   H(+) + (S)-methylmalonyl-CoA(5-) + ADP + phosphate ⇌ ATP + bicarbonate + propionyl-CoA(4-)  (intracellular)
   Genes: cpfrc_00491
   KEGG R01859

6. (S)-3-Hydroxyisobutyryl-CoA hydro-lyase, EC 4.2.1.17
   H2O + methacrylyl-CoA ⇌ (S)-3-hydroxyisobutyryl-CoA  (intracellular)
   Genes: cpfrc_00612
   KEGG R04224

7. L-Isoleucine:oxygen oxidoreductase (deaminating), EC 1.4.3.2
   H2O + L-isoleucine zwitterion + dioxygen ⇌ NH4(+) + hydrogen peroxide + (S)-3-methyl-2-oxovalerate  (intracellular)
   Genes: cpfrc_01435
   KEGG R02197

8. L-Isoleucine:2-oxoglutarate aminotransferase, EC 2.6.1.42, 2.6.1.67
   2-oxoglutarate + L-isoleucine zwitterion ⇌ (S)-3-methyl-2-oxovalerate + L-glutamate  (intracellular)
   Genes: cpfrc_01435 or MetaCyc_GH5Y_1473_MONOMER
   KEGG R02199

9. R07603, EC 1.2.4.4
   2 H(+) + (S)-3-methyl-2-oxovalerate + Thiamine diphosphate ⇌ CO(2) + 2-Methyl-1-hydroxybutyl-TPP  (intracellular)
   Genes: cpfrc_00239 or cpfrc_00477
   KEGG R07603

10. R07604, EC 1.2.4.4
   H(+) + [Dihydrolipoyllysine-residue (2-methylpropanoyl)transferase] S-(2-methylbutanoyl)dihydrolipoyllysine + Thiamine diphosphate ⇌ 2-Methyl-1-hydroxybutyl-TPP + Enzyme N6-(lipoyl)lysine  (intracellular)
   Genes: cpfrc_00239 or cpfrc_00477
   KEGG R07604

11. enzyme N6-(dihydrolipoyl)lysine:NAD+ oxidoreductase, EC 1.8.1.4
   H(+) + NADH(2-) + Enzyme N6-(lipoyl)lysine ⇌ dihydrolipoylprotein + NAD(+)  (intracellular)
   Genes: cpfrc_00239 or cpfrc_00477 or cpfrc_01438 or cpfrc_01505
   KEGG R07618

12. (S)-2-methylbutanoyl-CoA:enzyme N6-(dihydrolipoyl)lysine S-(2-methylbutanoyl)transferase, EC 2.3.1.168
   dihydrolipoylprotein + 2-methylbutanoyl-CoA ⇌ CoA + [Dihydrolipoyllysine-residue (2-methylpropanoyl)transferase] S-(2-methylbutanoyl)dihydrolipoyllysine  (intracellular)
   Genes: cpfrc_00239 or cpfrc_00477
   KEGG R03174

13. L-leucine:NAD+ oxidoreductase (deaminating), EC 1.4.1.9
   H(+) + NADH(2-) + NH4(+) + 4-methyl-2-oxopentanoate ⇌ L-leucine zwitterion + H2O + NAD(+)  (intracellular)
   Genes: cpfrc_01435
   KEGG R01088

14. L-Leucine:2-oxoglutarate aminotransferase, EC 2.6.1.42, 2.6.1.6, 2.6.1.67
   4-methyl-2-oxopentanoate + L-glutamate ⇌ L-leucine zwitterion + 2-oxoglutarate  (intracellular)
   Genes: cpfrc_01435 or MetaCyc_GH5Y_1473_MONOMER
   KEGG R01090

15. L-Valine:2-oxoglutarate aminotransferase, EC 2.6.1.42, 2.6.1.6
   3-methyl-2-oxobutanoate + L-glutamate ⇌ L-valine zwitterion + 2-oxoglutarate  (intracellular)
   Genes: cpfrc_01435 or cpfrc_01929 or MetaCyc_GH5Y_1473_MONOMER
   KEGG R01214

16. L-Valine:NAD+ oxidoreductase(deaminating), EC 1.4.1.23, 1.4.1.9
   H(+) + NADH(2-) + NH4(+) + 3-methyl-2-oxobutanoate ⇌ L-valine zwitterion + H2O + NAD(+)  (intracellular)
   Genes: cpfrc_01435 or cpfrc_01929
   KEGG R01434

Genes: cpfrc_00239, cpfrc_00477, cpfrc_01438, cpfrc_01505, cpfrc_00612, cpfrc_01435, cpfrc_01929, MetaCyc_GH5Y_1473_MONOMER, cpfrc_01070, cpfrc_01071, cpfrc_00854, cpfrc_00491